One subsystem of AGORA2 Shigella flexneri SFJ17B, a genome-scale metabolic model of Shigella flexneri SFJ17B, version 2.01: 10 reactions and 11 genes.

1. 4-hydroxy-tetrahydrodipicolinate synthase
   L-Aspartate 4-semialdehyde + Pyruvate <-> 4-hydroxy-tetrahydrodipicolinate + H2O + H+  (cytosol)
   Genes: 754092.3.2861.peg

2. 4-hydroxy-tetrahydrodipicolinate reductase
   4-hydroxy-tetrahydrodipicolinate + H+ + NADH <-> H2O + NAD+ + 2,3,4,5-Tetrahydrodipicolinate  (cytosol)
   Genes: 754092.3.76.peg

3. tetrahydrodipicolinate succinylase, EC 2.3.1.117
   H2O + Succinyl-CoA + 2,3,4,5-Tetrahydrodipicolinate -> CoA + N-Succinyl-2-L-amino-6-oxoheptanedioate  (cytosol)
   Genes: 754092.3.156.peg

4. succinyldiaminopimelate transaminase, EC 2.6.1.17
   2-Oxoglutarate + N-Succinyl-LL-2,6-diaminoheptanedioate <-> L-glutamate + N-Succinyl-2-L-amino-6-oxoheptanedioate  (cytosol)
   Genes: 754092.3.4547_8.peg

5. N-acetyl-L,L-diaminopimelate deacetylase, EC 3.5.1.47
   H2O + N6-Acetyl-LL-2,6-diaminoheptanedioate <-> LL-2,6-Diaminoheptanedioate + Acetate  (cytosol)
   Genes: 754092.3.3995_17.peg

6. diaminopimelate epimerase, EC 5.1.1.7
   LL-2,6-Diaminoheptanedioate <-> meso-2,6-Diaminoheptanedioate  (cytosol)
   Genes: SFJ1713_RS20220

7. diaminopimelate decarboxylase, EC 4.1.1.20
   meso-2,6-Diaminoheptanedioate + H+ -> CO2 + L-lysine  (cytosol)
   Genes: 754092.3.2520_21.peg or 754092.3.3978_22.peg

8. Lysine 2,3-aminomutase (EC 5.4.3.2)
   L-lysine <-> (3S)-3,6-Diaminohexanoate  (cytosol)
   Genes: SFJ1713_RS24170

9. lysine decarboxylase, EC 4.1.1.18
   H+ + L-lysine -> 1,5-Diaminopentane + CO2  (cytosol)
   Genes: SFJ1713_RS00915

10. succinyl-diaminopimelate desuccinylase, EC 3.5.1.18
   H2O + N-Succinyl-LL-2,6-diaminoheptanedioate -> LL-2,6-Diaminoheptanedioate + Succinate  (cytosol)
   Genes: 754092.3.2854.peg

Genes: 754092.3.76.peg, 754092.3.2861.peg, 754092.3.3995_17.peg, 754092.3.2520_21.peg, 754092.3.3978_22.peg, SFJ1713_RS20220, SFJ1713_RS24170, SFJ1713_RS00915, 754092.3.2854.peg, 754092.3.4547_8.peg, 754092.3.156.peg

Subsystem: Lysine metabolism